Organism: Homo sapiens
Category: Metabolic

Summary
A triglyceride (TG, triacylglycerol, TAG, or triacylglyceride) is an ester derived from glycerol and three fatty acids. Triglycerides are the main constituents of body fat in humans and other animals, as well as vegetable fat. They are also present in the blood to enable the bidirectional transference of adipose fat and blood glucose from the liver, and are a major component of human skin oils. (Wikipedia) De novo biosynthesis of triglycerides is also known as the phosphatidic acid pathway, and it is mainly associated with the liver and adipose tissue. All membrane-localized enzymes are coloured dark green in the image. First, dihydroxyacetone phosphate (or glycerone phosphate) from glycolysis is used by the cytosolic enzyme glycerol-3-phosphate dehydrogenase [NAD(+)] to synthesize sn-glycerol 3-phosphate. Second, the mitochondrial outer membrane enzyme glycerol-3-phosphate acyltransferase esterifies an acyl-group to the sn-1 position of sn-glycerol 3-phosphate to form 1-acyl-sn-glycerol 3-phosphate (lysophosphatidic acid or LPA). The next three steps are localized to the endoplasmic reticulum membrane. The enzyme 1-acyl-sn-glycerol-3-phosphate acyltransferase converts LPA into phosphatidic acid (1,2-diacyl-sn-glycerol 3-phosphate) by esterifying an acyl-group to the sn-2 position of the glycerol backbone. Next, magnesium-dependent phosphatidate phosphatase catalyzes the conversion of phosphatidic acid into diacylglycerol. Last, the enzyme diacylglycerol O-acyltransferase synthesizes triacylglycerol from diacylglycerol and a fatty acyl-CoA.

Proteins
Glycerol-3-phosphate acyltransferase 1, mitochondrial (GPAM, Q9HCL2); Glycerol-3-phosphate dehydrogenase [NAD(+)], cytoplasmic (GPD1, P21695); 1-acyl-sn-glycerol-3-phosphate acyltransferase alpha (AGPAT1, Q99943); Diacylglycerol O-acyltransferase 1 (DGAT1, O75907); Phosphatidate phosphatase LPIN1 (LPIN1, Q14693)

Metabolites
Adrenoyl-CoA; Coenzyme A; DG(20:0/14:1(9Z)/0:0); Dihydroxyacetone phosphate; Eicosanoyl-CoA; Glycerol 3-phosphate; Hydrogen Ion; LPA(20:0/0:0); Myristoleoyl-CoA; NAD; NADH; PA(20:0/14:1(9Z)); Phosphate; TG(20:0/14:1(9Z)/22:4(7Z,10Z,13Z,16Z)); Water

Reactions
1. NADH + Dihydroxyacetone phosphate + Hydrogen Ion => NAD + Glycerol 3-phosphate; catalyst: Glycerol-3-phosphate dehydrogenase [NAD(+)], cytoplasmic (GPD1)
2. Eicosanoyl-CoA + Glycerol 3-phosphate => Coenzyme A + LPA(20:0/0:0); catalyst: Glycerol-3-phosphate acyltransferase 1, mitochondrial (GPAM)
3. LPA(20:0/0:0) + Myristoleoyl-CoA => Coenzyme A + PA(20:0/14:1(9Z)); catalyst: 1-acyl-sn-glycerol-3-phosphate acyltransferase alpha (AGPAT1)
4. Water + PA(20:0/14:1(9Z)) => DG(20:0/14:1(9Z)/0:0) + Phosphate; catalyst: Phosphatidate phosphatase LPIN1 (LPIN1)
5. DG(20:0/14:1(9Z)/0:0) + Adrenoyl-CoA => Coenzyme A + TG(20:0/14:1(9Z)/22:4(7Z,10Z,13Z,16Z)); catalyst: Diacylglycerol O-acyltransferase 1 (DGAT1)

Linked pathways
Glycolysis via Dihydroxyacetone phosphate

References
PMID 18238778, PMID 21873652, PMID 16214399, PMID 8944226, PMID 24549054, PMID 7772607, PMID 14702039, PMID 17974005

Pathway: De Novo Triacylglycerol Biosynthesis TG(20:0/14:1(9Z)/22:4(7Z,10Z,13Z,16Z)) (SMP0019036, PW019911)